Glutamate metabolism in Ruminococcaceae nov ERR1022409
Subsystem of AGORA2 Ruminococcaceae nov ERR1022409, a genome-scale metabolic model of Ruminococcaceae nov ERR1022409, version 2.01. It holds 8 reactions and 12 genes.

1. 1-pyrroline-5-carboxylate dehydrogenase (P5CD), EC 1.5.1.12
   1-Pyrroline-5-carboxylate + 2 Water + Nicotinamide adenine dinucleotide → L-glutamate + proton + Nicotinamide adenine dinucleotide - reduced  (cytosol)
   Genes: ERR1022409.contigs.RAST.CDS.1173
   MetaNetX MNXR69619

2. Glutamine Synthetase (GLNS), EC 6.3.1.2
   ATP + L-glutamate + Ammonium → ADP + L-glutamine + proton + hydrogenphosphate  (cytosol)
   Genes: (ERR1022409.contigs.RAST.CDS.2219 or ERR1022409.contigs.RAST.CDS.2333) or ERR1022409.contigs.RAST.CDS.2221
   Rhea 16172; KEGG R00253; MetaNetX MNXR100024

3. glutaminase (GLUN), EC 1.4.1.13, 1.4.7.1, 3.5.1.2, 3.5.1.38, 4.3.3.6, 6.3.4.2, 6.3.5.2, 6.3.5.4, 6.3.5.5
   L-glutamine + Water → L-glutamate + Ammonium  (cytosol)
   Genes: ERR1022409.contigs.RAST.CDS.2677 or ERR1022409.contigs.RAST.CDS.1405
   Rhea 15892; KEGG R00256; MetaNetX MNXR100030

4. glutamate dehydrogenase (NADP) (GLUDy), EC 1.4.1.4
   L-glutamate + Water + Nicotinamide adenine dinucleotide phosphate ⇌ 2-Oxoglutarate + proton + Nicotinamide adenine dinucleotide phosphate - reduced + Ammonium  (cytosol)
   Genes: ERR1022409.contigs.RAST.CDS.763 or ERR1022409.contigs.RAST.CDS.2326 or ERR1022409.contigs.RAST.CDS.2325
   MetaNetX MNXR82980

5. D-alanine transaminase (ALATA_D), EC 2.6.1.21
   2-Oxoglutarate + D-alanine ⇌ D-Glutamate + Pyruvate  (cytosol)
   Genes: ERR1022409.contigs.RAST.CDS.2416
   MetaNetX MNXR629

6. glutamate racemase (GLUR), EC 5.1.1.3
   D-Glutamate ⇌ L-glutamate  (cytosol)
   Genes: ERR1022409.contigs.RAST.CDS.148
   MetaNetX MNXR31606

7. L-Glutamate:NADP+ oxidoreductase (transaminating) (GLUOX), EC 1.4.1.13
   2 L-glutamate + Nicotinamide adenine dinucleotide phosphate ⇌ 2-Oxoglutarate + L-glutamine + proton + Nicotinamide adenine dinucleotide phosphate - reduced  (cytosol)
   Genes: unknown gene and ERR1022409.contigs.RAST.CDS.1937
   MetaNetX MNXR31609

8. 1-pyrroline-5-carboxylate dehydrogenase (PUTA3), EC 1.5.1.12
   L-Glutamate 5-semialdehyde + Water + Nicotinamide adenine dinucleotide → L-glutamate + 2 proton + Nicotinamide adenine dinucleotide - reduced  (cytosol)
   Genes: ERR1022409.contigs.RAST.CDS.1173
   MetaNetX MNXR32297

Genes: ERR1022409.contigs.RAST.CDS.2416, ERR1022409.contigs.RAST.CDS.2219, ERR1022409.contigs.RAST.CDS.2333, ERR1022409.contigs.RAST.CDS.2221, ERR1022409.contigs.RAST.CDS.763, ERR1022409.contigs.RAST.CDS.2326, ERR1022409.contigs.RAST.CDS.2325, ERR1022409.contigs.RAST.CDS.2677, ERR1022409.contigs.RAST.CDS.1405, ERR1022409.contigs.RAST.CDS.1937, ERR1022409.contigs.RAST.CDS.148, ERR1022409.contigs.RAST.CDS.1173